Lactobacillus delbrueckii subsp. lactis strain KCTC 3035 (Tjmoutinho/Lactobacillus): Exchange and demand reactions
Organism: Lactobacillus delbrueckii subsp. lactis
92 reactions.

Boundary reactions, extracellular, both ways: L-methionine R-oxide; Pb; Glycine; H+; L-alanylglycine; ala-L-Thr-L; ala-L-glu-L; Salicin; Cd2+; GLUM; D-Fructose; H2O; Cu2+; D-Mannitol; Cys-Gly; NH3; L-Arginine; Ornithine; Maltose; Glycerol; Gly-Met; Phosphate; L-Methionine; Choline sulfate; Zn2+; Choline; ala-L-asp-L; Sucrose; Dulcose; Gly-Phe; D-Serine; L-Serine; D-Methionine; N-Acetyl-D-glucosamine; Butyro-betaine; Gly-Cys; Ursin; XAN; Gly-Gln; Riboflavin; Sorbitol; D-Alanine; Mg; D-Mannose; BET; Gly-Tyr; fe3; Na+; Co2+; ARSENOBETAINE; L-Methionine S-oxide; Hg2+; Ala-Leu; gly-asp-L; D-Glucose; TRHL; HYXN; crotonobetaine; gly-pro-L; Gly-Leu; BIOT; O2; gly-glu-L; Ala-Gln; Uracil; L-Glutamine; met-L-ala-L; gly-asn-L; K+; Ala-His; Thiamin; CELB; CO2; L-Valine; Sulfate; Spermidine; Cl-; L-Tryptophan; Putrescine; Heme; ocdca; L-Isoleucine; Menaquinone 7; meso-2,6-Diaminopimelate; Folate; CoA; Mn2+; NADP; Ca2+; Guanosine; L-Lysine.
Boundary reactions, cytosol, both ways: Biomass.